One subsystem of AGORA2 Acinetobacter baumannii IS 116, a genome-scale metabolic model of Acinetobacter baumannii IS 116, version 2.01: 307 reactions (part 2 of 2).

152. Glycylproline diffusion extracellular to periplasm
   Glycylproline [extracellular space] <=> Glycylproline [periplasm]

153. Glycyl-L-proline transport via ABC system, periplasmatic
   ATP [cytosol] + Glycylproline [periplasm] + Water [cytosol] => ADP [cytosol] + Glycylproline [cytosol] + proton [cytosol] + hydrogenphosphate [cytosol]

154. Glycyl-L-tyrosine diffusion extracellular to periplasm
   Glycyl-L-tyrosine [extracellular space] <=> Glycyl-L-tyrosine [periplasm]

155. Glycyl-L-tyrosine transport via ABC system, periplasmatic
   ATP [cytosol] + Glycyl-L-tyrosine [periplasm] + Water [cytosol] => ADP [cytosol] + Glycyl-L-tyrosine [cytosol] + proton [cytosol] + hydrogenphosphate [cytosol]

156. Glycine diffusion extracellular to periplasm
   Glycine [extracellular space] <=> Glycine [periplasm]

157. Glycine Reversible Transport via Proton Symport, periplasmatic
   Glycine [periplasm] + proton [periplasm] <=> Glycine [cytosol] + proton [cytosol]

158. Water diffusion extracellular to periplasm
   Water [extracellular space] <=> Water [periplasm]

159. H2O Transport via Diffusion, periplasmatic
   Water [periplasm] <=> Water [cytosol]

160. Malonate diffusion extracellular to periplasm
   Malonate [extracellular space] <=> Malonate [periplasm]

161. Transport of malonate [extraorganism-cytosol](secondary symport), periplasmatic
   Malonate [periplasm] + Sodium [periplasm] <=> Malonate [cytosol] + Sodium [cytosol]

162. Hexadecanoate (n-C16:0) diffusion extracellular to periplasm
   Hexadecanoate (n-C16:0) [extracellular space] <=> Hexadecanoate (n-C16:0) [periplasm]

163. Hexadecanoate transport via proton symport, periplasmatic
   proton [periplasm] + Hexadecanoate (n-C16:0) [periplasm] => proton [cytosol] + Hexadecanoate (n-C16:0) [cytosol]

164. hexanesulfonate diffusion extracellular to periplasm
   hexanesulfonate [extracellular space] <=> hexanesulfonate [periplasm]

165. hexanesulfonate transport via ABC system, periplasmatic
   ATP [cytosol] + Water [cytosol] + hexanesulfonate [periplasm] => ADP [cytosol] + proton [cytosol] + hexanesulfonate [cytosol] + hydrogenphosphate [cytosol]

166. Mercury (Hg+2) ABC transporter, periplasmatic
   ATP [cytosol] + Water [cytosol] + Hg2+ [cytosol] => ADP [cytosol] + proton [cytosol] + Hg2+ [periplasm] + hydrogenphosphate [cytosol]

167. Hg2+ diffusion extracellular to periplasm
   Hg2+ [extracellular space] <=> Hg2+ [periplasm]

168. L-histidine diffusion extracellular to periplasm
   L-histidine [extracellular space] <=> L-histidine [periplasm]

169. Transport of L-Histidine by Y+ Transporter, periplasmatic
   L-histidine [cytosol] <=> L-histidine [periplasm]

170. L-histidine transport via ABC system, periplasmatic, EC 3.6.3.21
   ATP [cytosol] + Water [cytosol] + L-histidine [periplasm] => ADP [cytosol] + proton [cytosol] + L-histidine [cytosol] + hydrogenphosphate [cytosol]

171. L histidine transport in via proton symport, periplasmatic
   proton [periplasm] + L-histidine [periplasm] => proton [cytosol] + L-histidine [cytosol]

172. Hypoxanthine diffusion extracellular to periplasm
   Hypoxanthine [extracellular space] <=> Hypoxanthine [periplasm]

173. Hypoxanthine Transport, periplasmatic
   Hypoxanthine [periplasm] <=> Hypoxanthine [cytosol]

174. proton diffusion extracellular to periplasm
   proton [extracellular space] <=> proton [periplasm]

175. L-isoleucine diffusion extracellular to periplasm
   L-isoleucine [extracellular space] <=> L-isoleucine [periplasm]

176. L-isoleucine reversible transport via proton symport, periplasmatic
   proton [periplasm] + L-isoleucine [periplasm] <=> proton [cytosol] + L-isoleucine [cytosol]

177. Isethionic acid diffusion extracellular to periplasm
   Isethionic acid [extracellular space] <=> Isethionic acid [periplasm]

178. isethionate transport via ABC system, periplasmatic
   ATP [cytosol] + Water [cytosol] + Isethionic acid [periplasm] => ADP [cytosol] + proton [cytosol] + Isethionic acid [cytosol] + hydrogenphosphate [cytosol]

179. D-lactate diffusion extracellular to periplasm
   D-lactate [extracellular space] <=> D-lactate [periplasm]

180. D-Lactate Transport via Proton Symport, periplasmatic
   proton [periplasm] + D-lactate [periplasm] <=> proton [cytosol] + D-lactate [cytosol]

181. L-lactate diffusion extracellular to periplasm
   L-lactate [extracellular space] <=> L-lactate [periplasm]

182. L-Lactate Reversible Transport via Proton Symport, periplasmatic
   proton [periplasm] + L-lactate [periplasm] <=> proton [cytosol] + L-lactate [cytosol]

183. L-cysteate(1-) diffusion extracellular to periplasm
   L-cysteate(1-) [extracellular space] <=> L-cysteate(1-) [periplasm]

184. L-cysteate transport via ABC system, periplasmatic
   L-cysteate(1-) [periplasm] + ATP [cytosol] + Water [cytosol] => L-cysteate(1-) [cytosol] + ADP [cytosol] + proton [cytosol] + hydrogenphosphate [cytosol]

185. L-leucine diffusion extracellular to periplasm
   L-leucine [extracellular space] <=> L-leucine [periplasm]

186. L-leucine reversible transport via proton symport, periplasmatic
   proton [periplasm] + L-leucine [periplasm] <=> proton [cytosol] + L-leucine [cytosol]

187. L-lysine diffusion extracellular to periplasm
   L-lysine [extracellular space] <=> L-lysine [periplasm]

188. L-lysine transport out via proton antiport (cytoplasm to extracellular), periplasmatic
   proton [periplasm] + L-lysine [cytosol] => proton [cytosol] + L-lysine [periplasm]

189. Maltose diffusion extracellular to periplasm
   Maltose [extracellular space] <=> Maltose [periplasm]

190. maltose transport via PEP:Pyr PTS, periplasmatic
   Maltose [periplasm] + Phosphoenolpyruvate [cytosol] => Maltose 6-phosphate [cytosol] + Pyruvate [cytosol]

191. (S)-malate(2-) diffusion extracellular to periplasm
   L-malate [extracellular space] <=> L-malate [periplasm]

192. Malate transport via proton symport (2 H), periplasmatic
   2 proton [periplasm] + L-malate [periplasm] => 2 proton [cytosol] + L-malate [cytosol]

193. L-malate reversible transport via proton symport, periplasmatic
   proton [periplasm] + L-malate [periplasm] <=> proton [cytosol] + L-malate [cytosol]

194. D-Mannose diffusion extracellular to periplasm
   D-Mannose [extracellular space] <=> D-Mannose [periplasm]

195. D-mannose transport via PEP:Pyr PTS, periplasmatic
   D-Mannose [periplasm] + Phosphoenolpyruvate [cytosol] => D-Mannose 6-phosphate [cytosol] + Pyruvate [cytosol]

196. methanol diffusion extracellular to periplasm
   methanol [extracellular space] <=> methanol [periplasm]

197. Methanol Diffusion, periplasmatic
   methanol [periplasm] <=> methanol [cytosol]

198. L-methionyl-L-alanine diffusion extracellular to periplasm
   L-methionyl-L-alanine [extracellular space] <=> L-methionyl-L-alanine [periplasm]

199. L-methionyl-L-alanine transport via ABC system, periplasmatic
   ATP [cytosol] + Water [cytosol] + L-methionyl-L-alanine [periplasm] => ADP [cytosol] + proton [cytosol] + L-methionyl-L-alanine [cytosol] + hydrogenphosphate [cytosol]

200. L-methionine-R-sulfoxide diffusion extracellular to periplasm
   L-methionine-R-sulfoxide [extracellular space] <=> L-methionine-R-sulfoxide [periplasm]

201. L-methionine R-oxide transport via ABC system, periplasmatic
   ATP [cytosol] + Water [cytosol] + L-methionine-R-sulfoxide [periplasm] => ADP [cytosol] + proton [cytosol] + L-methionine-R-sulfoxide [cytosol] + hydrogenphosphate [cytosol]

202. L-Methionine Sulfoxide diffusion extracellular to periplasm
   L-Methionine Sulfoxide [extracellular space] <=> L-Methionine Sulfoxide [periplasm]

203. L-methionine S-oxide transport via ABC system, periplasmatic
   ATP [cytosol] + Water [cytosol] + L-Methionine Sulfoxide [periplasm] => ADP [cytosol] + proton [cytosol] + L-Methionine Sulfoxide [cytosol] + hydrogenphosphate [cytosol]

204. D-Methionine diffusion extracellular to periplasm
   D-Methionine [extracellular space] <=> D-Methionine [periplasm]

205. D-methionine transport via ABC system, periplasmatic
   ATP [cytosol] + Water [cytosol] + D-Methionine [periplasm] => ADP [cytosol] + proton [cytosol] + D-Methionine [cytosol] + hydrogenphosphate [cytosol]

206. L-methionine diffusion extracellular to periplasm
   L-methionine [extracellular space] <=> L-methionine [periplasm]

207. L-methionine transport via ABC system, periplasmatic
   ATP [cytosol] + Water [cytosol] + L-methionine [periplasm] => ADP [cytosol] + proton [cytosol] + L-methionine [cytosol] + hydrogenphosphate [cytosol]

208. magnesium diffusion extracellular to periplasm
   magnesium [extracellular space] <=> magnesium [periplasm]

209. magnesium transport via ABC system, periplasmatic
   ATP [cytosol] + Water [cytosol] + magnesium [periplasm] => ADP [cytosol] + proton [cytosol] + magnesium [cytosol] + hydrogenphosphate [cytosol]

210. magnesium transport in/out via permease (no H+), periplasmatic
   magnesium [cytosol] <=> magnesium [periplasm]

211. Menaquinone Secretion/ Uptake (Menaquinone 8), periplasmatic
   Menaquinone 8 [cytosol] <=> Menaquinone 8 [periplasm]

212. Menaquinone 8 diffusion extracellular to periplasm
   Menaquinone 8 [extracellular space] <=> Menaquinone 8 [periplasm]

213. Mn2+ diffusion extracellular to periplasm
   Mn2+ [extracellular space] <=> Mn2+ [periplasm]

214. manganese transport in via proton symport, periplasmatic
   proton [periplasm] + Mn2+ [periplasm] => proton [cytosol] + Mn2+ [cytosol]

215. D-Mannitol diffusion extracellular to periplasm
   D-Mannitol [extracellular space] <=> D-Mannitol [periplasm]

216. mannitol transport via PEP:Pyr PTS, periplasmatic
   D-Mannitol [periplasm] + Phosphoenolpyruvate [cytosol] => D-Mannitol 1-phosphate [cytosol] + Pyruvate [cytosol]

217. 3-(n-Morpholino)Propanesulfonic Acid diffusion extracellular to periplasm
   3-(n-Morpholino)Propanesulfonic Acid [extracellular space] <=> 3-(n-Morpholino)Propanesulfonic Acid [periplasm]

218. MOPS transport via ABC system, periplasmatic
   ATP [cytosol] + Water [cytosol] + 3-(n-Morpholino)Propanesulfonic Acid [periplasm] => ADP [cytosol] + proton [cytosol] + 3-(n-Morpholino)Propanesulfonic Acid [cytosol] + hydrogenphosphate [cytosol]

219. methanesulfonate diffusion extracellular to periplasm
   methanesulfonate [extracellular space] <=> methanesulfonate [periplasm]

220. methanesulfonate transport via ABC system (periplasm), periplasmatic
   ATP [cytosol] + Water [cytosol] + methanesulfonate [periplasm] => ADP [cytosol] + proton [cytosol] + methanesulfonate [cytosol] + hydrogenphosphate [cytosol]

221. Sodium diffusion extracellular to periplasm
   Sodium [extracellular space] <=> Sodium [periplasm]

222. Nicotinate diffusion extracellular to periplasm
   Nicotinate [extracellular space] <=> Nicotinate [periplasm]

223. Uptake of Nicotinic Acid , periplasmatic
   Nicotinate [periplasm] => Nicotinate [cytosol]

224. Nitrosochloramphenicol diffusion extracellular to periplasm
   Nitrosochloramphenicol [extracellular space] <=> Nitrosochloramphenicol [periplasm]

225. Nitrosochloramphenicol transport, reversible, hypothetical reaction, periplasmatic
   Nitrosochloramphenicol [periplasm] <=> Nitrosochloramphenicol [cytosol]

226. Transport of Ammonium ion, periplasmatic
   Ammonium [periplasm] <=> Ammonium [cytosol]

227. Ammonium diffusion extracellular to periplasm
   Ammonium [extracellular space] <=> Ammonium [periplasm]

228. Nitrite diffusion extracellular to periplasm
   Nitrite [extracellular space] <=> Nitrite [periplasm]

229. Nitrate diffusion extracellular to periplasm
   Nitrate [extracellular space] <=> Nitrate [periplasm]

230. nitrate transport via ABC system, periplasmatic, EC 3.6.3.26
   ATP [cytosol] + Water [cytosol] + Nitrate [periplasm] => ADP [cytosol] + proton [cytosol] + Nitrate [cytosol] + hydrogenphosphate [cytosol]

231. nitrate transport in via proton symport, periplasmatic
   proton [periplasm] + Nitrate [periplasm] => proton [cytosol] + Nitrate [cytosol]

232. Nitrazepam, Benzalin, Neozepam diffusion extracellular to periplasm
   Nitrazepam, Benzalin, Neozepam [extracellular space] <=> Nitrazepam, Benzalin, Neozepam [periplasm]

233. Nitrazepam transport, reversible, hypothetical reaction, periplasmatic
   Nitrazepam, Benzalin, Neozepam [periplasm] <=> Nitrazepam, Benzalin, Neozepam [cytosol]

234. O2 transport in via diffusion, periplasmatic
   O2 [periplasm] => O2 [cytosol]

235. O2 diffusion extracellular to periplasm
   O2 [extracellular space] <=> O2 [periplasm]

236. octadecanoate (n-C18:0) diffusion extracellular to periplasm
   octadecanoate (n-C18:0) [extracellular space] <=> octadecanoate (n-C18:0) [periplasm]

237. Octadecanoate transport via proton symport, periplasmatic
   proton [periplasm] + octadecanoate (n-C18:0) [periplasm] => proton [cytosol] + octadecanoate (n-C18:0) [cytosol]

238. Oxalate secretion by diffusion, periplasmatic
   oxalate(2-) [cytosol] => oxalate(2-) [periplasm]

239. oxalate(2-) diffusion extracellular to periplasm
   oxalate(2-) [extracellular space] <=> oxalate(2-) [periplasm]

240. phenylacetate diffusion extracellular to periplasm
   phenylacetate [extracellular space] <=> phenylacetate [periplasm]

241. phenylacetate transport in via proton symporter, periplasmatic
   proton [periplasm] + phenylacetate [periplasm] <=> proton [cytosol] + phenylacetate [cytosol]

242. Lead diffusion extracellular to periplasm
   Lead [extracellular space] <=> Lead [periplasm]

243. Lead (Pb+2) ABC transporter, periplasmatic
   ATP [cytosol] + Water [cytosol] + Lead [cytosol] => ADP [cytosol] + proton [cytosol] + Lead [periplasm] + hydrogenphosphate [cytosol]

244. Protoheme diffusion extracellular to periplasm
   Protoheme [extracellular space] <=> Protoheme [periplasm]

245. Heme transport via ABC system, periplasmatic
   ATP [cytosol] + Water [cytosol] + Protoheme [periplasm] => ADP [cytosol] + proton [cytosol] + Protoheme [cytosol] + hydrogenphosphate [cytosol]

246. L-phenylalanine diffusion extracellular to periplasm
   L-phenylalanine [extracellular space] <=> L-phenylalanine [periplasm]

247. L-phenylalanine transport via proton symport, periplasmatic
   proton [periplasm] + L-phenylalanine [periplasm] => proton [cytosol] + L-phenylalanine [cytosol]

248. Transport of L-Phenylalanine  via Diffusion, periplasmatic
   L-phenylalanine [periplasm] <=> L-phenylalanine [cytosol]

249. keto-phenylpyruvate diffusion extracellular to periplasm
   keto-phenylpyruvate [extracellular space] <=> keto-phenylpyruvate [periplasm]

250. Phenylpyruvate transport in via proton symport reversible, periplasmatic
   proton [periplasm] + keto-phenylpyruvate [periplasm] <=> proton [cytosol] + keto-phenylpyruvate [cytosol]

251. Pimelate diffusion extracellular to periplasm
   Pimelate [extracellular space] <=> Pimelate [periplasm]

252. pimelate transport via diffusion, reversible, periplasmatic
   Pimelate [periplasm] <=> Pimelate [cytosol]

253. phosphate transport via ABC system, periplasmatic
   ATP [cytosol] + Water [cytosol] + hydrogenphosphate [periplasm] => ADP [cytosol] + proton [cytosol] + 2 hydrogenphosphate [cytosol]

254. PIt6b irreversible, periplasmatic
   proton [periplasm] + hydrogenphosphate [periplasm] => proton [cytosol] + hydrogenphosphate [cytosol]

255. PIt7ir, periplasmatic
   3 Sodium [periplasm] + hydrogenphosphate [periplasm] => 3 Sodium [cytosol] + hydrogenphosphate [cytosol]

256. hydrogenphosphate diffusion extracellular to periplasm
   hydrogenphosphate [extracellular space] <=> hydrogenphosphate [periplasm]

257. (R)-Pantothenate diffusion extracellular to periplasm
   (R)-Pantothenate [extracellular space] <=> (R)-Pantothenate [periplasm]

258. Pantothenate sodium symporter, periplasmatic
   Sodium [periplasm] + (R)-Pantothenate [periplasm] => Sodium [cytosol] + (R)-Pantothenate [cytosol]

259. Diphosphate export via proton symport, periplasmatic
   proton [cytosol] + Diphosphate [cytosol] => proton [periplasm] + Diphosphate [periplasm]

260. Diphosphate diffusion extracellular to periplasm
   Diphosphate [extracellular space] <=> Diphosphate [periplasm]

261. L-proline diffusion extracellular to periplasm
   L-proline [extracellular space] <=> L-proline [periplasm]

262. Transport of Proline via Pat4, periplasmatic
   L-proline [periplasm] <=> L-proline [cytosol]

263. L-proline transport via ABC system, periplasmatic
   ATP [cytosol] + Water [cytosol] + L-proline [periplasm] => ADP [cytosol] + proton [cytosol] + hydrogenphosphate [cytosol] + L-proline [cytosol]

264. L proline transport in via proton symport, periplasmatic
   proton [periplasm] + L-proline [periplasm] => proton [cytosol] + L-proline [cytosol]

265. Na+/Proline-L Symporter, periplasmatic
   Sodium [periplasm] + L-proline [periplasm] => Sodium [cytosol] + L-proline [cytosol]

266. Riboflavin diffusion extracellular to periplasm
   Riboflavin [extracellular space] <=> Riboflavin [periplasm]

267. riboflavin transport in via proton symport reversible, periplasmatic
   proton [periplasm] + Riboflavin [periplasm] <=> proton [cytosol] + Riboflavin [cytosol]

268. Salicin diffusion extracellular to periplasm
   Salicin [extracellular space] <=> Salicin [periplasm]

269. salicin transport via PEP:Pyr PTS, periplasmatic
   Phosphoenolpyruvate [cytosol] + Salicin [periplasm] => Pyruvate [cytosol] + Salicin 6-phosphate [cytosol]

270. D-glucitol diffusion extracellular to periplasm
   D-glucitol [extracellular space] <=> D-glucitol [periplasm]

271. D sorbitol transport via PEPPyr PTS, periplasmatic
   Phosphoenolpyruvate [cytosol] + D-glucitol [periplasm] => Pyruvate [cytosol] + D-Sorbitol 6-phosphate [cytosol]

272. D-serine diffusion extracellular to periplasm
   D-serine [extracellular space] <=> D-serine [periplasm]

273. d_Serine transport via proton symport, periplasmatic
   proton [periplasm] + D-serine [periplasm] <=> proton [cytosol] + D-serine [cytosol]

274. L-serine diffusion extracellular to periplasm
   L-serine [extracellular space] <=> L-serine [periplasm]

275. L-serine reversible transport via proton symport, periplasmatic
   proton [periplasm] + L-serine [periplasm] <=> proton [cytosol] + L-serine [cytosol]

276. sulfate diffusion extracellular to periplasm
   sulfate [extracellular space] <=> sulfate [periplasm]

277. sulfate transport in via proton symport, periplasmatic
   proton [periplasm] + sulfate [periplasm] <=> proton [cytosol] + sulfate [cytosol]

278. sulfate transport via ABC system, periplasmatic, EC 3.6.3.25
   ATP [cytosol] + Water [cytosol] + sulfate [periplasm] => ADP [cytosol] + proton [cytosol] + hydrogenphosphate [cytosol] + sulfate [cytosol]

279. Spermidine diffusion extracellular to periplasm
   Spermidine [extracellular space] <=> Spermidine [periplasm]

280. spermidine transport via ABC system, periplasmatic, EC 3.6.3.31
   ATP [cytosol] + Water [cytosol] + Spermidine [periplasm] => ADP [cytosol] + proton [cytosol] + hydrogenphosphate [cytosol] + Spermidine [cytosol]

281. Succinate diffusion extracellular to periplasm
   Succinate [extracellular space] <=> Succinate [periplasm]

282. succinate transport via proton symport (2 H), periplasmatic
   2 proton [periplasm] + Succinate [periplasm] => 2 proton [cytosol] + Succinate [cytosol]

283. Succinate transport via diffusion, periplasmatic
   Succinate [cytosol] <=> Succinate [periplasm]

284. Sucrose diffusion extracellular to periplasm
   Sucrose [extracellular space] <=> Sucrose [periplasm]

285. sucrose transport via PEP:Pyr PTS, periplasmatic
   Phosphoenolpyruvate [cytosol] + Sucrose [periplasm] => Pyruvate [cytosol] + Sucrose 6-phosphate [cytosol]

286. sulfoacetate diffusion extracellular to periplasm
   sulfoacetate [extracellular space] <=> sulfoacetate [periplasm]

287. sulfoacetate transport via ABC system, periplasmatic
   ATP [cytosol] + Water [cytosol] + sulfoacetate [periplasm] => ADP [cytosol] + proton [cytosol] + hydrogenphosphate [cytosol] + sulfoacetate [cytosol]

288. Taurine diffusion extracellular to periplasm
   Taurine [extracellular space] <=> Taurine [periplasm]

289. taurine transport via ABC system, periplasmatic, EC 3.6.3.36
   ATP [cytosol] + Water [cytosol] + Taurine [periplasm] => ADP [cytosol] + proton [cytosol] + hydrogenphosphate [cytosol] + Taurine [cytosol]

290. Thiamin diffusion extracellular to periplasm
   Thiamin [extracellular space] <=> Thiamin [periplasm]

291. Thiamine Transport in via Proton Antiport, periplasmatic
   proton [cytosol] + Thiamin [periplasm] <=> proton [periplasm] + Thiamin [cytosol]

292. Trehalose diffusion extracellular to periplasm
   Trehalose [extracellular space] <=> Trehalose [periplasm]

293. trehalose transport via PEP:Pyr PTS, periplasmatic, EC 2.7.1.69
   Phosphoenolpyruvate [cytosol] + Trehalose [periplasm] => Pyruvate [cytosol] + alpha,alpha-Trehalose 6-phosphate [cytosol]

294. L-tryptophan diffusion extracellular to periplasm
   L-tryptophan [extracellular space] <=> L-tryptophan [periplasm]

295. L-tryptophan reversible transport via proton symport, periplasmatic
   proton [periplasm] + L-tryptophan [periplasm] <=> proton [cytosol] + L-tryptophan [cytosol]

296. thiosulfate(2-) diffusion extracellular to periplasm
   thiosulfate(2-) [extracellular space] <=> thiosulfate(2-) [periplasm]

297. thiosulfate transport via ABC system, periplasmatic, EC 3.6.3.25
   ATP [cytosol] + Water [cytosol] + thiosulfate(2-) [periplasm] => ADP [cytosol] + proton [cytosol] + hydrogenphosphate [cytosol] + thiosulfate(2-) [cytosol]

298. tetradecanoate (n-C14:0) diffusion extracellular to periplasm
   tetradecanoate (n-C14:0) [extracellular space] <=> tetradecanoate (n-C14:0) [periplasm]

299. Tetradecanoate transport via proton symport, periplasmatic
   proton [periplasm] + tetradecanoate (n-C14:0) [periplasm] => proton [cytosol] + tetradecanoate (n-C14:0) [cytosol]

300. L-tyrosine diffusion extracellular to periplasm
   L-tyrosine [extracellular space] <=> L-tyrosine [periplasm]

301. L-tyrosine reversible transport via proton symport, periplasmatic
   proton [periplasm] + L-tyrosine [periplasm] <=> proton [cytosol] + L-tyrosine [cytosol]

302. uracil diffusion extracellular to periplasm
   uracil [extracellular space] <=> uracil [periplasm]

303. uracil transport in via proton symport, periplasmatic
   proton [periplasm] + uracil [periplasm] => proton [cytosol] + uracil [cytosol]

304. L-valine diffusion extracellular to periplasm
   L-valine [extracellular space] <=> L-valine [periplasm]

305. L-valine reversible transport via proton symport, periplasmatic
   proton [periplasm] + L-valine [periplasm] <=> proton [cytosol] + L-valine [cytosol]

306. Xanthine diffusion extracellular to periplasm
   Xanthine [extracellular space] <=> Xanthine [periplasm]

307. xanthine transport in via proton symport, periplasmatic
   proton [periplasm] + Xanthine [periplasm] => proton [cytosol] + Xanthine [cytosol]

Subsystem: Transport, periplasmatic